A KEGG organism pathway
Organism: Brucella suis ZW046 (Prokaryotes > Bacteria > Alphaproteobacteria > Brucella)
Projected from a reference pathway through KEGG orthologs, so not all of it need apply to this organism.

[Reaction sequence 1 (genes listed for only part of it)]
1. GTP => Formamidopyrimidine nucleoside triphosphate. GTP + H2O <=> Formamidopyrimidine nucleoside triphosphate (R00428, EC 3.5.4.16). Catalysed by GTP cyclohydrolase IA: IY72_05080.
2. Formamidopyrimidine nucleoside triphosphate => 2,5-Diaminopyrimidine nucleoside triphosphate. Formamidopyrimidine nucleoside triphosphate + H2O <=> 2,5-Diaminopyrimidine nucleoside triphosphate + Formate (R05046, EC 3.5.4.16). Catalysed by GTP cyclohydrolase IA: IY72_05080.
3. 2,5-Diaminopyrimidine nucleoside triphosphate <=> 2,5-Diamino-6-(5'-triphosphoryl-3',4'-trihydroxy-2'-oxopentyl)-amino-4-oxopyrimidine (R05048, EC 3.5.4.16). Catalysed by GTP cyclohydrolase IA: IY72_05080.
4. 2,5-Diamino-6-(5'-triphosphoryl-3',4'-trihydroxy-2'-oxopentyl)-amino-4-oxopyrimidine => 7,8-Dihydroneopterin 3'-triphosphate. 7,8-Dihydroneopterin 3'-triphosphate + H2O <=> 2,5-Diamino-6-(5'-triphosphoryl-3',4'-trihydroxy-2'-oxopentyl)-amino-4-oxopyrimidine (R04639, EC 3.5.4.16). Catalysed by GTP cyclohydrolase IA: IY72_05080.
5. 7,8-Dihydroneopterin 3'-triphosphate => Dihydroneopterin phosphate. Reaction R04638. No gene is listed for this step.
6. Dihydroneopterin phosphate => 7,8-Dihydroneopterin. Reaction R04621. No gene is listed for this step.
Alternative to steps 5-6: 7,8-Dihydroneopterin 3'-triphosphate => 7,8-Dihydroneopterin. 7,8-Dihydroneopterin 3'-triphosphate + 3 H2O <=> 7,8-Dihydroneopterin + 3 Orthophosphate (R04620, EC 3.1.3.1). Catalysed by alkaline phosphatase: IY72_05690.
7. 7,8-Dihydroneopterin => 6-(Hydroxymethyl)-7,8-dihydropterin. 7,8-Dihydroneopterin <=> Glycolaldehyde + 6-(Hydroxymethyl)-7,8-dihydropterin (R03504, EC 4.1.2.25). Catalysed by 7,8-dihydroneopterin aldolase/epimerase/oxygenase: IY72_04855.
8. 6-(Hydroxymethyl)-7,8-dihydropterin => 6-Hydroxymethyl-7,8-dihydropterin diphosphate. ATP + 6-(Hydroxymethyl)-7,8-dihydropterin <=> AMP + 6-Hydroxymethyl-7,8-dihydropterin diphosphate (R03503, EC 2.7.6.3). Catalysed by 2-amino-4-hydroxy-6-hydroxymethyldihydropteridine diphosphokinase: IY72_04860.
9. From the product of step 7: 6-(Hydroxymethyl)-7,8-dihydropterin => Dihydropteroate. 6-(Hydroxymethyl)-7,8-dihydropterin + 4-Aminobenzoate <=> Dihydropteroate + H2O (R03066, EC 2.5.1.15). Catalysed by dihydropteroate synthase: IY72_04850.
10. From the product of step 8: 6-Hydroxymethyl-7,8-dihydropterin diphosphate => Dihydropteroate. 6-Hydroxymethyl-7,8-dihydropterin diphosphate + 4-Aminobenzoate <=> Diphosphate + Dihydropteroate (R03067, EC 2.5.1.15). Catalysed by dihydropteroate synthase: IY72_04850.
11. Dihydropteroate => Dihydrofolate. ATP + Dihydropteroate + L-Glutamate <=> ADP + Orthophosphate + Dihydrofolate (R02237, EC 6.3.2.12, 6.3.2.17). Catalysed by dihydrofolate synthase / folylpolyglutamate synthase: IY72_10355.
12. Dihydrofolate <=> Tetrahydrofolate. Tetrahydrofolate + NAD+ <=> Dihydrofolate + NADH + H+ (R00936, EC 1.5.1.3). Catalysed by dihydrofolate reductase: IY72_06640. Alternatively: Tetrahydrofolate + NADP+ <=> Dihydrofolate + NADPH + H+ (R00939, EC 1.5.1.3). Catalysed by dihydrofolate reductase: IY72_06640.

[Reaction sequence 2]
1. GTP => Formamidopyrimidine nucleoside triphosphate. Reaction R00428 (IY72_05080), as in step 1 of reaction sequence 1.
2. Formamidopyrimidine nucleoside triphosphate => 2,5-Diaminopyrimidine nucleoside triphosphate. Reaction R05046 (IY72_05080), as in step 2 of reaction sequence 1.
3. 2,5-Diaminopyrimidine nucleoside triphosphate => 2,5-Diamino-6-(5'-triphosphoryl-3',4'-trihydroxy-2'-oxopentyl)-amino-4-oxopyrimidine. Reaction R05048 (IY72_05080), as in step 3 of reaction sequence 1.
4. 2,5-Diamino-6-(5'-triphosphoryl-3',4'-trihydroxy-2'-oxopentyl)-amino-4-oxopyrimidine => 7,8-Dihydroneopterin 3'-triphosphate. Reaction R04639 (IY72_05080), as in step 4 of reaction sequence 1.
5. 7,8-Dihydroneopterin 3'-triphosphate => 6-Carboxy-5,6,7,8-tetrahydropterin. 7,8-Dihydroneopterin 3'-triphosphate + H2O <=> 6-Carboxy-5,6,7,8-tetrahydropterin + Acetaldehyde + Triphosphate (R09959, EC 4.1.2.50). Catalysed by 6-pyruvoyltetrahydropterin/6-carboxytetrahydropterin synthase: IY72_09415.
6. 6-Carboxy-5,6,7,8-tetrahydropterin => 7-Carboxy-7-carbaguanine. 6-Carboxy-5,6,7,8-tetrahydropterin <=> 7-Carboxy-7-carbaguanine + Ammonia (R10002, EC 4.3.99.3). Catalysed by 7-carboxy-7-deazaguanine synthase: IY72_09420.
7. 7-Carboxy-7-carbaguanine => 7-Cyano-7-carbaguanine. 2 ATP + Ammonia + 7-Carboxy-7-carbaguanine <=> 2 AMP + 2 Diphosphate + 7-Cyano-7-carbaguanine (R09978, EC 6.3.4.20). Catalysed by 7-cyano-7-deazaguanine synthase: IY72_09410.
8. 7-Cyano-7-carbaguanine => 7-Aminomethyl-7-carbaguanine. 7-Aminomethyl-7-carbaguanine + 2 NADP+ <=> 7-Cyano-7-carbaguanine + 2 NADPH + 2 H+ (R07605, EC 1.7.1.13). Catalysed by 7-cyano-7-deazaguanine reductase: IY72_05605.

[Reaction sequence 3]
1. GTP => (8S)-3',8-Cyclo-7,8-dihydroguanosine 5'-triphosphate. GTP + S-Adenosyl-L-methionine + Reduced acceptor <=> (8S)-3',8-Cyclo-7,8-dihydroguanosine 5'-triphosphate + 5'-Deoxyadenosine + L-Methionine + Acceptor (R09394, EC 4.1.99.22). Catalysed by GTP 3',8-cyclase: IY72_04490.
2. (8S)-3',8-Cyclo-7,8-dihydroguanosine 5'-triphosphate => Precursor Z. (8S)-3',8-Cyclo-7,8-dihydroguanosine 5'-triphosphate + H2O <=> Precursor Z + Diphosphate (R11372, EC 4.6.1.17). Catalysed by cyclic pyranopterin monophosphate synthase: moaC (IY72_05415).
3. Precursor Z => Molybdopterin. Precursor Z + 2 Thiocarboxy-[sulfur-carrier protein] <=> Molybdopterin + 2 Sulfur-carrier protein (R09395, EC 2.8.1.12). Catalysed by molybdopterin synthase catalytic subunit: IY72_03240.
4. Molybdopterin => Adenylated molybdopterin. ATP + Molybdopterin <=> Diphosphate + Adenylated molybdopterin (R09726, EC 2.7.7.75). Catalysed by molybdopterin adenylyltransferase: IY72_13090.
5. Adenylated molybdopterin => Molybdoenzyme molybdenum cofactor. Adenylated molybdopterin + Molybdate <=> Molybdoenzyme molybdenum cofactor + AMP + H2O (R09735, EC 2.10.1.1). Catalysed by molybdopterin molybdotransferase: IY72_05420.

[Further reactions]
GTP => 2,5-Diamino-6-(5-phospho-D-ribosylamino)pyrimidin-4(3H)-one. GTP + 4 H2O <=> Formate + 2,5-Diamino-6-(5-phospho-D-ribosylamino)pyrimidin-4(3H)-one + 2 Orthophosphate (R00425, EC 3.5.4.25). Catalysed by 3,4-dihydroxy 2-butanone 4-phosphate synthase / GTP cyclohydrolase II: IY72_01920.
7,8-Dihydroneopterin 3'-triphosphate => 6-Pyruvoyltetrahydropterin. 7,8-Dihydroneopterin 3'-triphosphate <=> 6-Pyruvoyltetrahydropterin + Triphosphate (R04286, EC 4.2.3.12). Catalysed by 6-pyruvoyltetrahydropterin/6-carboxytetrahydropterin synthase: IY72_09415.
7,8-Dihydroneopterin => 7,8-Dihydroxanthopterin. 7,8-Dihydroneopterin + Oxygen <=> 7,8-Dihydroxanthopterin + Formate + Glycolaldehyde (R11037, EC 1.13.11.81). Catalysed by 7,8-dihydroneopterin aldolase/epimerase/oxygenase: IY72_04855.
7,8-Dihydroneopterin <=> 7,8-Dihydromonapterin (R11073, EC 5.1.99.8). Catalysed by 7,8-dihydroneopterin aldolase/epimerase/oxygenase: IY72_04855.
Dihydrofolate <=> Folate. Dihydrofolate + NAD+ <=> Folate + NADH + H+ (R02235, EC 1.5.1.3). Catalysed by dihydrofolate reductase: IY72_06640.
Folate => Tetrahydrofolate. Tetrahydrofolate + 2 NAD+ <=> Folate + 2 NADH + 2 H+ (R00937, EC 1.5.1.3). Catalysed by dihydrofolate reductase: IY72_06640.
Tetrahydrofolate <=> THF-L-glutamate. ATP + Tetrahydrofolate + L-Glutamate <=> ADP + Orthophosphate + THF-L-glutamate (R00942, EC 6.3.2.17). Catalysed by dihydrofolate synthase / folylpolyglutamate synthase: IY72_10355.
Folate => Tetrahydrofolate. Tetrahydrofolate + 2 NADP+ <=> Folate + 2 NADPH + 2 H+ (R00940, EC 1.5.1.3). Catalysed by dihydrofolate reductase: IY72_06640.
Dihydrofolate <=> Folate. Dihydrofolate + NADP+ <=> Folate + NADPH + H+ (R02236, EC 1.5.1.3). Catalysed by dihydrofolate reductase: IY72_06640.
4a-Hydroxytetrahydrobiopterin => Dihydrobiopterin. 4a-Hydroxytetrahydrobiopterin <=> Dihydrobiopterin + H2O (R04734, EC 4.2.1.96). Catalysed by 4a-hydroxytetrahydrobiopterin dehydratase: IY72_00270.
7,8-Dihydrobiopterin => Tetrahydrobiopterin. Tetrahydrobiopterin + NADP+ <=> 7,8-Dihydrobiopterin + NADPH + H+ (R11765, EC 1.5.1.3). Catalysed by dihydrofolate reductase: IY72_06640.
Molybdoenzyme molybdenum cofactor => Guanylyl molybdenum cofactor. Molybdoenzyme molybdenum cofactor + GTP <=> Guanylyl molybdenum cofactor + Diphosphate (R11581, EC 2.7.7.77). Catalysed by molybdenum cofactor guanylyltransferase: IY72_04485.
Chorismate => 4-Amino-4-deoxychorismate. Chorismate + L-Glutamine <=> 4-Amino-4-deoxychorismate + L-Glutamate (R01716, EC 2.6.1.85). Catalysed by para-aminobenzoate synthetase component I: IY72_11045.
4-Amino-4-deoxychorismate => 4-Aminobenzoate. 4-Amino-4-deoxychorismate <=> 4-Aminobenzoate + Pyruvate (R05553, EC 4.1.3.38). Catalysed by 4-amino-4-deoxychorismate lyase: IY72_11040.
THF-polyglutamate <=> THF-polyglutamate. ATP + THF-polyglutamate(n) + L-Glutamate <=> ADP + Orthophosphate + THF-polyglutamate(n+1) (R04241, EC 6.3.2.17). Catalysed by dihydrofolate synthase / folylpolyglutamate synthase: IY72_10355.

Name of this pathway: Folate biosynthesis - Brucella suis ZW046
KEGG pathway bsg00790
Class: Metabolism > Metabolism of cofactors and vitamins

[Modules complete in this genome]
Tetrahydrofolate biosynthesis, GTP => THF (M00126)
Molybdenum cofactor biosynthesis, GTP => molybdenum cofactor (M00880)
PreQ1 biosynthesis, GTP => 7-Aminomethyl-7-deazaguanine (M00988)
